A KEGG organism pathway
Organism: Actinomyces sp. HMT897 (Prokaryotes > Bacteria > Actinomycetota > Actinomyces)
Derived from the reference map by orthology, which does not show that the pathway is active here.
Only part of this genome's gene assignments is listed here.

## Genes
JJJ15_07185: peptidylprolyl isomerase [K03767; EC 5.2.1.8]

Name of this pathway: Cationic antimicrobial peptide (CAMP) resistance - Actinomyces sp. HMT897
KEGG pathway acth01503
Class: Human Diseases > Drug resistance: antimicrobial

Cationic antimicrobial peptides (CAMPs) play an important role in host defense against microbial infection and are key components of the innate immune response. These are found among all classes of life ranging from prokaryotes to humans. In addition to the natural peptides, thousands of synthetic variants have been produced. CAMPs weaken the integrity of the bacterial inner and outer membranes and subsequently kill bacterial cells. On the other hand, bacteria have developed a number of mechanisms against CAMPs. These resistance mechanisms include decreased affinity to CAMPs by substitution of anionic cell surface constituents with cationic molecules; biosynthesis and crosslinking of cell envelope components; external trapping mechanisms that bind or neutralize the CAMPs by direct secretion of proteins, or the release of CAMPs binding molecules from the host cell surface; membrane efflux pumps; and production of peptidases.
